One subsystem of AGORA2 Staphylococcus epidermidis 14 1 R1 SE, a genome-scale metabolic model of Staphylococcus epidermidis 14 1 R1 SE, version 2.01: 10 reactions and 10 genes.

reaction | equation | compartment | EC | gene rule | PMID
glutamate-1-semialdehyde aminotransferase | L-Glutamate 1-semialdehyde <=> 5-Amino-4-oxopentanoate | cytosol | 5.4.3.8 | HMPREF9956_RS01730 or HMPREF9956_RS03970 | -
Porphobilinogen Synthase | 2 5-Amino-4-oxopentanoate => 2 H2O + H+ + Porphobilinogen | cytosol | 4.2.1.24 | HMPREF9956_RS03975 | -
Hydroxymethylbilane Synthase | H2O + 4 Porphobilinogen => Hydroxymethylbilane + 4 Ammonium | cytosol | 2.5.1.61, 4.3.1.8 | HMPREF9956_RS03985 | -
Uroporphyrinogen-Iii Synthase | Hydroxymethylbilane => H2O + Uroporphyrinogen III | cytosol | 4.2.1.75 | HMPREF9956_RS03980 | -
Uroporphyrinogen Decarboxylase (Uroporphyrinogen Iii) | 4 H+ + Uroporphyrinogen III => 4 CO2 + Coproporphyrinogen III | cytosol | 4.1.1.37 | HMPREF9956_RS02885 | -
Coproporphyrinogen Oxidase (O2 Required) | Coproporphyrinogen III + 2 H+ + O2 => 2 CO2 + 2 H2O + Protoporphyrinogen IX | cytosol | 1.3.3.3 | HMPREF9956_RS12065 | -
protoporphyrin hydrolase | 3 O2 + 2 Protoporphyrinogen IX => 6 H2O + 2 Protoporphyrin | cytosol | 1.3.3.4 | HMPREF9956_RS02875 | -
Ferrochelatase, Cytosol | Fe2+ + Protoporphyrin => 2 H+ + Protoheme | cytosol | - | HMPREF9956_RS02880 | -
Heme O synthase | Farnesyl diphosphate + H2O + Protoheme => Heme O + Diphosphate | cytosol | 2.5.1.- | HMPREF9956_RS09070 | -
uroporphyrinogen decarboxylase (uroporphyrinogen I) | UroporphyrinogenI + 4 H+ => 4 CO2 + Coproporphyrinogen I | cytosol | 4.1.1.37 | HMPREF9956_RS02885 | -

Genes: HMPREF9956_RS12065, HMPREF9956_RS02880, HMPREF9956_RS01730, HMPREF9956_RS03970, HMPREF9956_RS09070, HMPREF9956_RS03985, HMPREF9956_RS03975, HMPREF9956_RS02875, HMPREF9956_RS03980, HMPREF9956_RS02885

Subsystem: Heme synthesis